Transport, Outer Membrane in an organism or community that the file does not name
Subsystem of iECO111_1330 (pascalaldo/bigg_models_data), a genome-scale metabolic model of an organism or community that the file does not name. It holds 46 reactions and 24 genes.

1. 1,4-alpha-D-glucan transport via diffusion (extracellular to periplasm) irreversible (14GLUCANtexi), EC 2.4.1.161
   1,4-alpha-D-glucan [extracellular space] → 1,4-alpha-D-glucan [periplasm]
   Genes: ECO111_4858

2. N-acetylneuraminate transport via diffusion (extracellular to periplasm) (ACNAMtex)
   N-Acetylneuraminate [extracellular space] ⇌ N-Acetylneuraminate [periplasm]
   Genes: ECO111_5165 or ECO111_0997 or ECO111_2952

3. adenosine transport via diffusion (extracellular to periplasm) (ADNtex)
   Adenosine [extracellular space] ⇌ Adenosine [periplasm]
   Genes: ECO111_0441

4. Adenosylcobalimin transport via ton system (extermal) (ADOCBLtonex)
   H+ [periplasm] + Adenosylcobalamin [extracellular space] → Adenosylcobalamin [periplasm] + H+ [cytosol]
   Genes: ECO111_4791 and (ECO111_1986 and ECO111_3833 and ECO111_3834)

5. aerobactin secretion (to extracellular) (ARBTNtex)
   aerobactin minus Fe3 [periplasm] + H+ [periplasm] → aerobactin minus Fe3 [extracellular space] + H+ [cytosol]

6. aerobactin transport via ton system (extracellular) (ARBTNtonex)
   H+ [periplasm] + Aerobactin [extracellular space] → H+ [cytosol] + Aerobactin [periplasm]

7. Cobinamide transport via ton system (extermal) (CBItonex)
   Cobinamide [extracellular space] + H+ [periplasm] → H+ [cytosol] + Cobinamide [periplasm]
   Genes: ECO111_4791 and (ECO111_1986 and ECO111_3833 and ECO111_3834)

8. Cob(1)alamin transport via ton system (extermal) (CBL1tonex)
   H+ [periplasm] + Cob(I)alamin [extracellular space] → Cob(I)alamin [periplasm] + H+ [cytosol]
   Genes: ECO111_4791 and (ECO111_1986 and ECO111_3833 and ECO111_3834)

9. Chloramphenicol transport via TolC system (CMtpp)
   H+ [periplasm] + Chloramphenicol [periplasm] → Chloramphenicol [extracellular space] + H+ [cytosol]
   Genes: ECO111_0495 and ECO111_3190 and ECO111_3858

10. Coprogen transport via ton system (extracellular) (CPGNtonex)
   coprogen [extracellular space] + H+ [periplasm] → H+ [cytosol] + coprogen [periplasm]
   Genes: ECO111_1379 and (ECO111_1986 and ECO111_3833 and ECO111_3834)

11. copper transport out via proton antiport (CUt3)
   H+ [extracellular space] + Cu+ [cytosol] → H+ [cytosol] + Cu+ [extracellular space]
   Genes: ECO111_0599 and ECO111_0600 and ECO111_0601 and ECO111_0602

12. deoxyadenosine transport via diffusion (extracellular to periplasm) (DADNtex)
   Deoxyadenosine [extracellular space] ⇌ Deoxyadenosine [periplasm]
   Genes: ECO111_0441

13. deoxycytidine transport via diffusion (extracellular to periplasm) (DCYTtex)
   Deoxycytidine [extracellular space] ⇌ Deoxycytidine [periplasm]
   Genes: ECO111_0441

14. Fatty acid (dodecanoate) transport via facilitated irreversible diffusion (extracellular to periplasm) (DDCAtexi)
   Dodecanoate (n-C12:0) [extracellular space] → Dodecanoate (n-C12:0) [periplasm]
   Genes: ECO111_3091

15. Doxorubicin transport via TolC system (DOXRBCNtpp)
   H+ [periplasm] + doxorubicin [periplasm] → H+ [cytosol] + doxorubicin [extracellular space]
   Genes: ECO111_0495 and ECO111_3190 and ECO111_3858

16. deoxyuridine transport via diffusion (extracellular to periplasm) (DURItex)
   Deoxyuridine [extracellular space] ⇌ Deoxyuridine [periplasm]
   Genes: ECO111_0441

17. ferric 2,3-dihydroxybenzoylserine transport via ton system (extracellular) (FE3DHBZStonex)
   H+ [periplasm] + ferric 2,3-dihydroxybenzoylserine [extracellular space] → H+ [cytosol] + ferric 2,3-dihydroxybenzoylserine [periplasm]
   Genes: (ECO111_0866 and (ECO111_1986 and ECO111_3833 and ECO111_3834)) or (ECO111_2872 and (ECO111_1986 and ECO111_3833 and ECO111_3834))

18. Fe(III)hydroxamine transport via ton system (extracellular) (FE3HOXtonex)
   Fe(III)hydroxamate [extracellular space] + H+ [periplasm] → H+ [cytosol] + Fe(III)hydroxamate [periplasm]
   Genes: ECO111_0152 and (ECO111_1986 and ECO111_3833 and ECO111_3834)

19. ferrichrome transport via ton system (extracellular) (FECRMtonex)
   H+ [periplasm] + Ferrichrome [extracellular space] → H+ [cytosol] + Ferrichrome [periplasm]
   Genes: ECO111_0152 and (ECO111_1986 and ECO111_3833 and ECO111_3834)

20. Fe-enterobactin transport via ton system (extracellular) (FEENTERtonex)
   H+ [periplasm] + Fe-enterobactin [extracellular space] → Fe-enterobactin [periplasm] + H+ [cytosol]
   Genes: ECO111_0613 and (ECO111_1986 and ECO111_3833 and ECO111_3834)

21. ferroxamine transport via ton system (extracellular) (FEOXAMtonex)
   H+ [periplasm] + ferroxamine [extracellular space] → H+ [cytosol] + ferroxamine [periplasm]
   Genes: ECO111_0152 and (ECO111_1986 and ECO111_3833 and ECO111_3834)

22. Fusidic acid transport via TolC system (FUSAtpp)
   H+ [periplasm] + fusidic acid [periplasm] → fusidic acid [extracellular space] + H+ [cytosol]
   Genes: ECO111_0495 and ECO111_3190 and ECO111_3858

23. D-glucose transport via diffusion (extracellular to periplasm) irreversible (GLCtexi)
   D-Glucose [extracellular space] → D-Glucose [periplasm]
   Genes: ECO111_4858

24. Guanine transport via diffusion (extracellular to periplasm) (GUAtex)
   Guanine [extracellular space] ⇌ Guanine [periplasm]
   Genes: ECO111_0441

25. Hexadecanoate transport via facilitated irreversible diffusion (extracellular to periplasm) (HDCAtexi)
   Hexadecanoate (n-C16:0) [extracellular space] → Hexadecanoate (n-C16:0) [periplasm]
   Genes: ECO111_3091

26. Hexadecenoate transport via facilitated irreversible diffusion (extracellular to periplasm) (HDCEAtexi)
   Hexadecenoate (n-C16:1) [extracellular space] → Hexadecenoate (n-C16:1) [periplasm]
   Genes: ECO111_3091

27. inosine transport via diffusion (extracellular to periplasm) (INStex)
   Inosine [extracellular space] ⇌ Inosine [periplasm]
   Genes: ECO111_0441

28. maltohexaose transport via diffusion (extracellular to periplasm) irreversible (MALTHXtexi)
   Maltohexaose [extracellular space] → Maltohexaose [periplasm]
   Genes: ECO111_4858

29. maltopentaoseMaltotriose transport via diffusion (extracellular to periplasm) irreversible (MALTPTtexi)
   Maltopentaose [extracellular space] → Maltopentaose [periplasm]
   Genes: ECO111_4858

30. Maltotriose transport via diffusion (extracellular to periplasm) irreversible (MALTTRtexi)
   Maltotriose [extracellular space] → Maltotriose [periplasm]
   Genes: ECO111_4858

31. maltotetraoseMaltotriose transport via diffusion (extracellular to periplasm) irreversible (MALTTTRtexi)
   Maltotetraose [extracellular space] → Maltotetraose [periplasm]
   Genes: ECO111_4858

32. maltoseMaltotriose transport via diffusion (extracellular to periplasm) irreversible (MALTtexi)
   Maltose [extracellular space] → Maltose [periplasm]
   Genes: ECO111_4858

33. Minocycline transport via TolC system (MINCYCtpp)
   minocycline [periplasm] + H+ [periplasm] → minocycline [extracellular space] + H+ [cytosol]
   Genes: ECO111_0495 and ECO111_3190 and ECO111_3858

34. myo-inositol phosphate transport via diffusion (extracellular to periplasm) (MINOHPtexi)
   myo-Inositol hexakisphosphate [extracellular space] → myo-Inositol hexakisphosphate [periplasm]

35. Octadecanoate transport via facilitated irreversible diffusion (extracellular to periplasm) (OCDCAtexi)
   octadecanoate (n-C18:0) [extracellular space] → octadecanoate (n-C18:0) [periplasm]
   Genes: ECO111_3091

36. Octadecenoate (n-C18:1) transport via facilitated irreversible diffusion (extracellular to periplasm) (OCDCEAtexi)
   octadecenoate (n-C18:1) [extracellular space] → octadecenoate (n-C18:1) [periplasm]
   Genes: ECO111_3091

37. protoheme transport irreversible out via diffusion (periplasm to extracellular) (PHEMEtiex)
   Protoheme [periplasm] → Protoheme [extracellular space]

38. Tetradecanoate transport via facilitated irreversible diffusion (extracellular to periplasm) (TTDCAtexi)
   tetradecanoate (n-C14:0) [extracellular space] → tetradecanoate (n-C14:0) [periplasm]
   Genes: ECO111_3091

39. Tetradecenoate transport via facilitated irreversible diffusion (extracellular to periplasm) (TTDCEAtexi)
   tetradecenoate (n-C14:1) [extracellular space] → tetradecenoate (n-C14:1) [periplasm]
   Genes: ECO111_3091

40. Tetracycline transport via TolC system (TTRCYCtpp)
   H+ [periplasm] + tetracycline [periplasm] → tetracycline [extracellular space] + H+ [cytosol]
   Genes: ECO111_0495 and ECO111_3190 and ECO111_3858

41. uridine transport via diffusion (extracellular to periplasm) (URItex)
   Uridine [extracellular space] ⇌ Uridine [periplasm]
   Genes: ECO111_0441

42. 4-hydroxyphenylacetate transport via diffusion (extracellular to periplasm) (HPAtex)
   4-Hydroxyphenylacetate [extracellular space] ⇌ 4-Hydroxyphenylacetate [periplasm]
   Genes: ECO111_0303 or ECO111_0997 or ECO111_1769 or ECO111_2952

43. Novobiocin transport via diffusion (extracellular to periplasm) (NOVBCNtex)
   novobiocin [extracellular space] ⇌ novobiocin [periplasm]
   Genes: none (spontaneous)

44. Novobiocin transport via TolC system (NOVBCNtpp)
   novobiocin [periplasm] + H+ [periplasm] → H+ [cytosol] + novobiocin [extracellular space]
   Genes: ECO111_0495 and ECO111_3190 and ECO111_3858

45. Rifampin transport via diffusion (extracellular to periplasm) (RFAMPtex)
   rifampin [extracellular space] ⇌ rifampin [periplasm]
   Genes: none (spontaneous)

46. Rifampin transport via TolC system (RFAMPtpp)
   H+ [periplasm] + rifampin [periplasm] → H+ [cytosol] + rifampin [extracellular space]
   Genes: ECO111_0495 and ECO111_3190 and ECO111_3858

Genes: ECO111_4858, ECO111_5165, ECO111_0997, ECO111_2952, ECO111_0441, ECO111_4791, ECO111_1986, ECO111_3833, ECO111_3834, ECO111_0495, ECO111_3190, ECO111_3858, ECO111_1379, ECO111_0599, ECO111_0600, ECO111_0601, ECO111_0602, ECO111_3091, ECO111_0866, ECO111_2872, ECO111_0152, ECO111_0613, ECO111_0303, ECO111_1769